Organism: Saccharomyces cerevisiae
Category: Metabolic

Summary
The biosynthesis of cardiolipin (CL) begins in the endoplasmic reticulum. Glycerone phosphate interacts with an NADPH resulting in the release of NADP and glycerol 3-phosphate. Glycerol 3-phosphate reacts with glycerol-3-phosphate O-acyltransferase resulting in the release of 1-acyl-sn-glycerol 3-phosphate (lysophosphatidic acid or LysoPA). The resulting compound reacts with an acyl-CoA via lysophosphatidate acyltransferase, resulting in the release of a phosphatidic acid (PA or 1,2-diacyl-sn-glycerol 3-phosphate). Phosphatidic acid is transported to the mitochondrial outer membrane. Once in, it gets transported into the mitochondrial inner membrane. The phosphatidic acid reacts with cytidine triphosphate through a phosphatidate cytidyltransferase resulting in the release of a CDP-diacylglycerol (CDP-DG). The resulting compound reacts with a glycerol 3-phosphate through a CDP-diacylglycerol-glycerol-3-phosphate 3-phosphatidyltransferase resulting in the release of cytidine monophosphate and phosphatidylglycerophosphate (PGP). PGP reacts with phosphatidylglycerophosphatase GEP4 resulting in the release of phosphatidylglycerol (PG). PG reacts with a CDP-DG through a cardiolipin synthase resulting in the release of CL and cytidine monophosphate. Cardiolipin remodelling begins with the removal of an acyl chain to form 1-monolysocardiolipin (1-MLCL) via the lipase Cld1p. This is followed by the enzyme Taz1p transferring an acyl chain from a phospholipid (e.g. phosphatidylcholine) to reform cardiolipin.

Proteins
Glycerol-3-phosphate O-acyltransferase 2 (GPT2, P36148); Glycerol-3-phosphate O-acyltransferase 1 (SCT1, P32784); acyl-CoA:lyso-phospholipid acyltransferase (ALE1, Q08548); Probable 1-acyl-sn-glycerol-3-phosphate acyltransferase (SLC1, P33333); Lipase 4 (TGL4, P36165); Lysophosphatidic acid:oleoyl-CoA acyltransferase 1 (LOA1, Q06508); Lipase 5 (TGL5, Q12043); CDP-diacylglycerol--glycerol-3-phosphate 3-phosphatidyltransferase (PGS1, P25578); Phosphatidate cytidylyltransferase, mitochondrial (TAM41, P53230); Phosphatidylglycerophosphatase GEP4, mitochondrial (GEP4, P38812); Protein UPS1, mitochondrial (UPS1, Q05776); Mitochondrial distribution and morphology protein 34 (MDM34, P53083); Phosphatidate cytidylyltransferase (CDS1, P38221); Mitochondrial distribution and morphology protein 35 (MDM35, O60200); Maintenance of mitochondrial morphology protein 1 (MMM1, P41800); Mitochondrial distribution and morphology protein 10 (MDM10, P18409); Mitochondrial distribution and morphology protein 12 (MDM12, Q92328); Cardiolipin synthase (CMP-forming) (CRD1, Q07560); lipase Cldp1 (CENPK1137D_3078, N1P9W4); transacylase Taz1p (CENPK1137D_1833, N1NWI7)

Metabolites
(2E)-Hexadecenoyl-CoA; 1-MLCL(0:0/10:0/16:1(9Z)/18:0); 1-palmitoylglycerol 3-phosphate; 2-MLCL(10:0/16:1(9Z)/18:0/0:0); CDP-DG(10:0/16:1(9Z)); CDP-DG(18:0/24:1(9Z)); CL(10:0/16:1(9Z)/18:0/24:1(9Z)); Coenzyme A; Cytidine monophosphate; Cytidine triphosphate; Glycerol 3-phosphate; Glycerone phosphate; Hydrogen Ion; NADP; NADPH; PA(10:0/16:1(9Z)); PG(16:0/16:0); PGP(16:0/16:0); Palmityl-CoA; Phosphate; Pyrophosphate; Water

Reactions
1. Hydrogen Ion + Glycerone phosphate + NADPH => NADP + Glycerol 3-phosphate
2. (2E)-Hexadecenoyl-CoA + Glycerol 3-phosphate => Coenzyme A + 1-palmitoylglycerol 3-phosphate; catalysed by Glycerol-3-phosphate O-acyltransferase (GPT2, SCT1)
3. Palmityl-CoA + 1-palmitoylglycerol 3-phosphate => Coenzyme A + PA(10:0/16:1(9Z)); catalysed by oleoyl-CoA: lysophosphatidate acyltransferase (LOA1, ALE1, TGL4, SLC1, TGL5)
4. Transport: PA(10:0/16:1(9Z)) [Mitochondrial Outer Membrane] => PA(10:0/16:1(9Z)) [Inner Membrane]; transporter: Ups1/Mdm35p heterodimer (UPS1, MDM35)
5. Transport: PA(10:0/16:1(9Z)) [Endoplasmic Reticulum] => PA(10:0/16:1(9Z)) [Mitochondrial Outer Membrane]; transporter: ERMES COMPLEX (MMM1, MDM12, MDM10, MDM34)
6. PA(10:0/16:1(9Z)) + Cytidine triphosphate + Hydrogen Ion => CDP-DG(10:0/16:1(9Z)) + Pyrophosphate; catalysed by Phosphatidate cytidylyltransferase (CDS1, TAM41); EC 2.7.7.41
7. CDP-DG(10:0/16:1(9Z)) + Glycerol 3-phosphate => Cytidine monophosphate + PGP(16:0/16:0) + Hydrogen Ion; catalysed by CDP-diacylglycerol--glycerol-3-phosphate 3-phosphatidyltransferase (PGS1); EC 2.7.8.5
8. Water + PGP(16:0/16:0) => PG(16:0/16:0) + Phosphate; catalysed by Phosphatidylglycerophosphatase GEP4, mitochondrial (GEP4); EC 3.1.3.27
9. PG(16:0/16:0) + CDP-DG(18:0/24:1(9Z)) => Cytidine monophosphate + CL(10:0/16:1(9Z)/18:0/24:1(9Z)) + Hydrogen Ion; catalysed by Cardiolipin synthase (CMP-forming) (CRD1); EC 2.7.8.41
10. CL(10:0/16:1(9Z)/18:0/24:1(9Z)) => CL(10:0/16:1(9Z)/18:0/24:1(9Z)) (the change is not specified)
11. CL(10:0/16:1(9Z)/18:0/24:1(9Z)) => 1-MLCL(0:0/10:0/16:1(9Z)/18:0); catalysed by lipase Cldp1 (CENPK1137D_3078)
12. 1-MLCL(0:0/10:0/16:1(9Z)/18:0) => 2-MLCL(10:0/16:1(9Z)/18:0/0:0)
13. 2-MLCL(10:0/16:1(9Z)/18:0/0:0) => 2-MLCL(10:0/16:1(9Z)/18:0/0:0) (the change is not specified)
14. 2-MLCL(10:0/16:1(9Z)/18:0/0:0) => CL(10:0/16:1(9Z)/18:0/24:1(9Z)); catalysed by transacylase Taz1p (CENPK1137D_1833)

Pathway: Cardiolipin Biosynthesis CL(10:0/16:1(9Z)/18:0/24:1(9Z)) (SMP0004722, PW005520)